Nitrogen metabolism in an organism or community that the file does not name
Subsystem of SRR9206269.asm1 (Gibbons-Lab/2021_microbiome_course_data), a genome-scale metabolic model of an organism or community that the file does not name. It holds 5 reactions and 4 genes.
The model file names no subsystems; reactions are grouped by the subsystem or pathway that their identifiers have in BiGG, VMH, KEGG or MetaCyc, so a group may be only a fragment of its pathway.

reaction | equation | compartment | EC | gene rule | PMID
Allantoinase | Allantoin + H2O -> Allantoate + H+ | cytosol | 3.5.2.5 | k141_70_12 | -
Glutamate dehydrogenase (NAD) | L-Glutamate + H2O + Nicotinamide adenine dinucleotide <-> 2-Oxoglutarate + 2 H+ + Nicotinamide adenine dinucleotide - reduced + Ammonia | cytosol | 1.4.1.2, 1.4.1.3, 1.4.1.4 | k141_10_37 | -
Glycine cleavage system, cytosol | CO2 + 5,10-Methylenetetrahydrofolate + Nicotinamide adenine dinucleotide - reduced + Ammonium -> Glycine + Nicotinamide adenine dinucleotide + 5,6,7,8-Tetrahydrofolate | cytosol | 1.4.4.2, 1.8.1.4, 2.1.2.10 | k141_70_175 | -
NADH:flavorubredoxin oxidoreductase | H+ + Nicotinamide adenine dinucleotide - reduced + 2 Nitric oxide -> H2O + Nitrous oxide + Nicotinamide adenine dinucleotide | cytosol | 1.7.1.14 | k141_4_51 | -
Ureidoglycolate hydrolase | H2O + 2 H+ + (-)-Ureidoglycolate -> CO2 + Glyoxylate + 2 Ammonium | cytosol | 3.5.1.116, 3.5.3.19 | - | -